Path2Models BMID000000140298: Citrate cycle (TCA cycle)
Organism: Bartonella tribocorum (strain CIP 105476 / IBS 506)
23 reactions and 26 genes.
The model assigns no subsystems; reactions are grouped by the KEGG pathway of their KEGG reaction, so a group may be only a fragment of its pathway. Arrows are two-way because the pipeline did not curate directions.

reaction | equation | compartment | EC | gene rule | PMID
oxalosuccinate carboxy-lyase (2-oxoglutarate-forming) | H(+) + oxalatosuccinate(3-) ⇌ CO(2) + 2-oxoglutarate | intracellular | 1.1.1.41, 1.1.1.42, 4.1.1.- | Btr_1381 or MetaCyc_GJEK_1249_MONOMER | -
R00621 | 2 H(+) + 2-oxoglutarate + Thiamine diphosphate ⇌ CO(2) + 3-Carboxy-1-hydroxypropyl-ThPP | intracellular | 1.2.4.2 | Btr_2676 or Btr_0865 or Btr_2674 or Btr_2675 | -
R03316 | [Dihydrolipoyllysine-residue succinyltransferase] S-succinyldihydrolipoyllysine + Thiamine diphosphate ⇌ 3-Carboxy-1-hydroxypropyl-ThPP + Enzyme N6-(lipoyl)lysine | intracellular | 1.2.4.2 | Btr_2676 or Btr_0865 or Btr_2674 or Btr_2675 | -
R03270 | H(+) + [Dihydrolipoyllysine-residue acetyltransferase] S-acetyldihydrolipoyllysine + Thiamine diphosphate ⇌ 2-Hydroxyethyl-ThPP + Enzyme N6-(lipoyl)lysine | intracellular | 1.2.4.1 | Btr_0861 or Btr_0862 or Btr_0863 or Btr_0865 or Btr_2674 | -
pyruvate:thiamin diphosphate acetaldehydetransferase (decarboxylating) | H(+) + H(+) + pyruvate + Thiamine diphosphate ⇌ CO(2) + 2-Hydroxyethyl-ThPP | intracellular | 1.2.4.1, 2.2.1.6, 4.1.1.1 | Btr_0861 or Btr_0862 or Btr_1560 or Btr_0863 or Btr_0865 or Btr_2674 or MetaCyc_GJEK_765_MONOMER or MetaCyc_GJEK_766_MONOMER | -
pyruvate:ferredoxin 2-oxidoreductase (CoA-acetylating) | H(+) + CO(2) + reduced ferredoxin + acetyl-CoA(4-) ⇌ CoA + oxidized ferredoxin + pyruvate | intracellular | 1.2.7.-, 1.2.7.1 | Btr_0861 or Btr_0862 or Btr_0863 or Btr_0865 or Btr_2674 | -
2-oxoglutarate:ferredoxin oxidoreductase (decarboxylating) | 2 H(+) + CO(2) + 2 reduced ferredoxin + succinyl-CoA(5-) ⇌ CoA + 2 oxidized ferredoxin + 2-oxoglutarate | intracellular | 1.2.7.3 | Btr_0865 or Btr_2674 or Btr_2675 or Btr_2676 | -
Isocitrate:NAD+ oxidoreductase (decarboxylating) | NAD(+) + isocitrate(3-) ⇌ NADH(2-) + CO(2) + 2-oxoglutarate | intracellular | 1.1.1.286, 1.1.1.41 | Btr_1381 | -
ATP:oxaloacetate carboxy-lyase (transphosphorylating;phosphoenolpyruvate-forming) | CO(2) + ADP + phosphoenolpyruvate ⇌ ATP + oxaloacetate | intracellular | 4.1.1.49 | - | -
acetyl-CoA:oxaloacetate C-acetyltransferase (thioester-hydrolysing) | H2O + acetyl-CoA(4-) + oxaloacetate ⇌ H(+) + CoA + citrate | intracellular | 2.3.3.1, 2.3.3.3, 4.1.3.7 | Btr_0930 or MetaCyc_GJEK_829_MONOMER | -
citrate hydro-lyase (cis-aconitate-forming) | H2O + cis-aconitate(3-) ⇌ citrate | intracellular | 4.2.1.3, 4.2.1.4 | Btr_0126 or MetaCyc_GJEK_110_MONOMER | -
acetyl-CoA:oxaloacetate C-acetyltransferase [(pro-S)-carboxymethyl-forming, ADP-phosphorylating] | CoA + citrate + ATP ⇌ acetyl-CoA(4-) + oxaloacetate + ADP + phosphate | intracellular | 2.3.3.8, 4.1.3.6 | Btr_0930 | -
acetyl-CoA:enzyme N6-(dihydrolipoyl)lysine S-acetyltransferase | dihydrolipoylprotein + acetyl-CoA(4-) ⇌ CoA + [Dihydrolipoyllysine-residue acetyltransferase] S-acetyldihydrolipoyllysine | intracellular | 2.3.1.12 | Btr_0863 or Btr_0861 or Btr_0862 or Btr_0865 or Btr_2674 | -
(S)-malate:NAD+ oxidoreductase | H(+) + NADH(2-) + oxaloacetate ⇌ NAD(+) + (S)-malate | intracellular | 1.1.1.299, 1.1.1.37, 1.1.1.38 | Btr_2679 or MetaCyc_GJEK_2133_MONOMER | -
(S)-malate hydro-lyase (fumarate-forming) | H2O + fumarate(2-) ⇌ (S)-malate | intracellular | 4.2.1.2 | Btr_2246 or MetaCyc_GJEK_1797_MONOMER | -
enzyme N6-(dihydrolipoyl)lysine:NAD+ oxidoreductase | H(+) + NADH(2-) + Enzyme N6-(lipoyl)lysine ⇌ dihydrolipoylprotein + NAD(+) | intracellular | 1.8.1.4 | Btr_0865 or Btr_2674 or Btr_2675 or Btr_2676 or Btr_0861 or Btr_0862 or Btr_0863 | -
succinyl-CoA:enzyme N6-(dihydrolipoyl)lysine S-succinyltransferase | dihydrolipoylprotein + succinyl-CoA(5-) ⇌ CoA + [Dihydrolipoyllysine-residue succinyltransferase] S-succinyldihydrolipoyllysine | intracellular | 2.3.1.61 | Btr_2675 or Btr_0865 or Btr_2674 or Btr_2676 | -
Isocitrate:NADP+ oxidoreductase | H(+) + oxalatosuccinate(3-) + NADPH ⇌ NADP(+) + isocitrate(3-) | intracellular | 1.1.1.42 | Btr_1381 | -
isocitrate hydro-lyase (cis-aconitate-forming) | H2O + cis-aconitate(3-) ⇌ isocitrate(3-) | intracellular | 4.2.1.3 | Btr_0126 | -
Succinate:CoA ligase (ADP-forming) | ADP + phosphate + succinyl-CoA(5-) ⇌ CoA + succinate(2-) + ATP | intracellular | 6.2.1.4, 6.2.1.5 | Btr_2677 or Btr_2678 | -
Succinate:CoA ligase (GDP-forming) | H(+) + CoA + succinate(2-) + GTP ⇌ GDP(2-) + phosphate + succinyl-CoA(5-) | intracellular | 6.2.1.4 | Btr_2677 or Btr_2678 | -
Succinate:CoA ligase (IDP-forming) | H(+) + phosphate + IDP + succinyl-CoA(5-) ⇌ CoA + succinate(2-) + ITP(3-) | intracellular | 6.2.1.4 | Btr_2677 or Btr_2678 | -
Succinate:ubiquinone oxidoreductase | succinate(2-) + Ubiquinone ⇌ Ubiquinol + fumarate(2-) | intracellular | 1.3.5.1 | Btr_2542 or Btr_2543 or Btr_2544 or Btr_2545 | -

Genes: Btr_0861, Btr_0862, Btr_1560, Btr_0863, Btr_0865, Btr_2674, MetaCyc_GJEK_765_MONOMER, MetaCyc_GJEK_766_MONOMER, Btr_2675, Btr_2676, Btr_2677, Btr_2678, Btr_1381, MetaCyc_GJEK_1249_MONOMER, Btr_2246, MetaCyc_GJEK_1797_MONOMER, Btr_0126, MetaCyc_GJEK_110_MONOMER, Btr_0930, MetaCyc_GJEK_829_MONOMER, Btr_2679, MetaCyc_GJEK_2133_MONOMER, Btr_2542, Btr_2543, Btr_2544, Btr_2545